One subsystem of Path2Models BMID000000141510, a genome-scale metabolic model of Yersinia pestis (strain Pestoides F): 9 reactions and 15 genes.
The model assigns no subsystems; reactions are grouped by the KEGG pathway of their KEGG reaction, so a group may be only a fragment of its pathway. Arrows are two-way because the pipeline did not curate directions.

1. R07764, EC 4.2.1.134
   H2O + (2E)-Octadecenoyl-[acp] <-> 3-Hydroxyoctadecanoyl-[acp]  (intracellular)
   Genes: YPDSF_1520 or YPDSF_1657

2. R07763, EC 1.1.1.100
   H(+) + 3-Oxostearoyl-[acp] + NADPH <-> 3-Hydroxyoctadecanoyl-[acp] + NADP(+)  (intracellular)
   Genes: YPDSF_1518 or YPDSF_1848

3. R07759, EC 1.1.1.-, 1.1.1.211, 1.1.1.330
   H(+) + 3-oxooctadecanoyl-CoA(4-) + NADPH <-> 3-hydroxyoctadecanoyl-CoA(4-) + NADP(+)  (intracellular)
   Genes: YPDSF_1518 or YPDSF_1848

4. R07762, EC 2.3.1.179, 2.3.1.199, 2.3.1.41
   CO(2) + 3-Oxostearoyl-[acp] + holo-[acyl-carrier protein] <-> carboxyacetyl-[acyl-carrier protein] + palmitoyl-[acyl-carrier protein]  (intracellular)
   Genes: YPDSF_1547 or YPDSF_1846 or YPDSF_1519 or YPDSF_2003

5. R07951, EC 4.2.1.-
   H2O + (2E,6Z,9Z,12Z,15Z,18Z)-Tetracosahexa-2,6,9,12,15,18-enoyl-CoA <-> (6Z,9Z,12Z,15Z,18Z)-3-Hydroxytetracosapenta-6,9,12,15,18-enoyl-CoA  (intracellular)
   Genes: YPDSF_2013 or YPDSF_3386

6. Palmitoyl-CoA hydrolase, EC 3.1.2.2, 3.1.2.22
   H2O + palmitoyl-CoA <-> H(+) + palmitate + CoA  (intracellular)
   Genes: YPDSF_0939 or YPDSF_2776 or YPDSF_2718 or YPDSF_1047 or YPDSF_3104

7. Stearoyl-CoA hydrolase, EC 3.1.2.2, 3.1.2.20
   H2O + stearoyl-CoA(4-) <-> H(+) + CoA + stearate  (intracellular)
   Genes: YPDSF_2776 or YPDSF_2718

8. Oleoyl-CoA hydrolase, EC 3.1.2.-, 3.1.2.2, 3.1.2.20
   H2O + oleoyl-CoA(4-) <-> H(+) + CoA + oleate  (intracellular)
   Genes: YPDSF_2776 or YPDSF_2718

9. R07935, EC 4.2.1.-, 4.2.1.74
   H2O + (2E,6Z,9Z,12Z,15Z,18Z,21Z)-Tetracosahepta-2,6,9,12,15,18,21-enoyl- CoA <-> (6Z,9Z,12Z,15Z,18Z,21Z)-3-Hydroxytetracosahexa-6,9,12,15,18,21- enoyl-CoA  (intracellular)
   Genes: YPDSF_2013 or YPDSF_3386

Genes: YPDSF_1520, YPDSF_1657, YPDSF_1547, YPDSF_1846, YPDSF_1519, YPDSF_2003, YPDSF_1518, YPDSF_1848, YPDSF_2013, YPDSF_3386, YPDSF_0939, YPDSF_2776, YPDSF_2718, YPDSF_1047, YPDSF_3104

Subsystem: Biosynthesis of unsaturated fatty acids